Lactobacillus plantarum strain NAB2 (Tjmoutinho/Lactobacillus): Primary bile acid biosynthesis
Organism: Lactiplantibacillus plantarum
6 reactions and 6 genes.
The model file names no subsystems; reactions are grouped by the subsystem or pathway that their identifiers have in BiGG, VMH, KEGG or MetaCyc, so a group may be only a fragment of its pathway.

1. chenodeoxycholoyltaurine amidohydrolase (rxn02796_c), EC 3.5.1.24, 3.5.1.74
   H2O + Taurochenodeoxycholate <=> Taurine + Chenodiol  (cytosol)
   Genes: 1590_._200_._peg_._1292 or 1590_._200_._peg_._479

2. Taurocholate amidohydrolase (rxn02015_c), EC 3.5.1.24
   H2O + Taurocholate <=> Taurine + Cholate  (cytosol)
   Genes: 1590_._200_._peg_._1292 or 1590_._200_._peg_._479

3. Glycocholate amidohydrolase (rxn04068_c), EC 3.5.1.24
   H2O + Glycocholate <=> Glycine + Cholate  (cytosol)
   Genes: 1590_._200_._peg_._1292 or 1590_._200_._peg_._479

4. Glycochenodeoxycholate amidohydrolase (rxn02795_c), EC 3.5.1.24
   H2O + Glycochenodeoxycholate <=> Glycine + Chenodiol  (cytosol)
   Genes: 1590_._200_._peg_._1292 or 1590_._200_._peg_._479

5. 3alpha,7alpha,12alpha-trihydroxy-5beta-cholanoyl-CoA:propanoyl-CoA C-acyltransferase (rxn02639_c), EC 2.3.1.176
   Propionyl-CoA + Choloyl-CoA <=> CoA + 3alpha,7alpha,12alpha-Trihydroxy-5beta-24-oxocholestanoyl-CoA  (cytosol)
   Genes: 1590_._200_._peg_._1126 or 1590_._200_._peg_._1248 or 1590_._200_._peg_._3444 or 1590_._200_._peg_._557

6. Propanoyl-CoA:acetyl-CoA C-acyltransferase (rxn14138_c), EC 2.3.1.176
   Propionyl-CoA + Chenodeoxycholoyl-CoA <=> CoA + 3alpha,7alpha-Dihydroxy-5beta-24-oxocholestanoyl-CoA  (cytosol)
   Genes: 1590_._200_._peg_._1126 or 1590_._200_._peg_._1248 or 1590_._200_._peg_._3444 or 1590_._200_._peg_._557

Genes: 1590_._200_._peg_._1292, 1590_._200_._peg_._479, 1590_._200_._peg_._1126, 1590_._200_._peg_._1248, 1590_._200_._peg_._3444, 1590_._200_._peg_._557